One subsystem of SRR9219934.asm1 (Gibbons-Lab/2021_microbiome_course_data), a genome-scale metabolic model of an organism or community that the file does not name: 6 reactions and 3 genes.
The model file names no subsystems; reactions are grouped by the subsystem or pathway that their identifiers have in BiGG, VMH, KEGG or MetaCyc, so a group may be only a fragment of its pathway.

1. Arsenite transporter via proton antiport  periplasm
   Arsenite [cytosol] + H+ [periplasm] → Arsenite [periplasm] + H+ [cytosol]
   Genes: k141_39_27

2. Cadmium  Cd2  transport out via proton antiport  cytosolexternal
   Cadmium [cytosol] + H+ [periplasm] → Cadmium [extracellular space] + H+ [cytosol]
   Genes: k141_141_12

3. Cadmium  Cd2  transport out via proton antiport  periplasmexternal
   Cadmium [periplasm] + H+ [periplasm] → Cadmium [extracellular space] + H+ [cytosol]
   Genes: k141_141_12

4. Copper  Cu2  transport out via proton antiport  periplasm
   Copper [cytosol] + H+ [periplasm] + Potassium [periplasm] → Copper [periplasm] + H+ [cytosol] + Potassium [cytosol]
   Genes: k141_31_54

5. Zinc  Zn2  transport out via proton antiport  cytosolexternal
   H+ [periplasm] + Zinc [cytosol] → H+ [cytosol] + Zinc [extracellular space]
   Genes: k141_141_12

6. Zinc  Zn2  transport out via proton antiport  periplasmexternal
   H+ [periplasm] + Zinc [periplasm] → H+ [cytosol] + Zinc [extracellular space]
   Genes: k141_141_12

Genes: k141_39_27, k141_141_12, k141_31_54

Subsystem: Heavy Metal Tolerance